diacylglycerol synthesis, chloroplast in Arabidopsis thaliana
Subsystem of Model Exported from COBRA Toolbox (emilpaulitz/PCM), a genome-scale metabolic model of Arabidopsis thaliana. It holds 4 reactions.

- H2O, water [chloroplast] + [GP1001] PA(16:0/16:0) [chloroplastMembrane] → Orthophosphate [chloroplast] + [GL0201] DG(16:0/16:0) [chloroplastMembrane]. phosphatic acid phosphatase (EC 3.1.3.4), no gene assigned. PMID 17652095.
- H2O, water [chloroplast] + [GP1001] PA(18:1(9Z)/16:0), prokaryotic [chloroplastMembrane] → Orthophosphate [chloroplast] + [GL0201] DG(18:1(9Z)/16:0), prokaryotic [chloroplastMembrane]. phosphatic acid phosphatase (EC 3.1.3.4), no gene assigned. PMID 17652095.
- H2O, water [chloroplast] + [GP1001] PA(16:0/18:2(9Z,12Z)), eukaryotic [chloroplastMembrane] → Orthophosphate [chloroplast] + [GL0201] DG(16:0/18:2(9Z,12Z)), eukaryotic [chloroplastMembrane]. phosphatic acid phosphatase (EC 3.1.3.4), no gene assigned. PMID 17652095.
- H2O, water [chloroplast] + [GP1001] PA(18:2(9Z,12Z)/18:2(9Z,12Z)) [chloroplastMembrane] → Orthophosphate [chloroplast] + [GL0201] DG(18:2(9Z,12Z)/18:2(9Z,12Z)) [chloroplastMembrane]. phosphatic acid phosphatase (EC 3.1.3.4), no gene assigned. PMID 17652095.